Lactobacillus plantarum strain UC8491 (Tjmoutinho/Lactobacillus): Glycine, serine and threonine metabolism
Organism: Lactiplantibacillus plantarum
21 reactions and 28 genes.
The model file names no subsystems; reactions are grouped by the subsystem or pathway that their identifiers have in BiGG, VMH, KEGG or MetaCyc, so a group may be only a fragment of its pathway.

1. ATP:L-aspartate 4-phosphotransferase (rxn00337_c), EC 2.7.2.4
   ATP + L-Aspartate ⇌ ADP + 4-Phospho-L-aspartate  (cytosol)
   Genes: (1590_._262_._peg_._2489 or 1590_._262_._peg_._752) or 1590_._262_._peg_._2249

2. L-Aspartate-4-semialdehyde:NADP+ oxidoreductase (phosphorylating) (rxn01643_c), EC 1.2.1.11
   NADPH + H+ + 4-Phospho-L-aspartate → NADP + Phosphate + L-Aspartate4-semialdehyde  (cytosol)
   Genes: 1590_._262_._peg_._1917 or 1590_._262_._peg_._1917

3. L-Homoserine:NAD+ oxidoreductase (rxn01301_c), EC 1.1.1.3
   NAD + L-Homoserine ⇌ NADH + H+ + L-Aspartate4-semialdehyde  (cytosol)
   Genes: (1590_._262_._peg_._1888 or 1590_._262_._peg_._211) or (1590_._262_._peg_._1888 or 1590_._262_._peg_._211)

4. L-Homoserine:NADP+ oxidoreductase (rxn01302_c), EC 1.1.1.3
   NADP + L-Homoserine ⇌ NADPH + H+ + L-Aspartate4-semialdehyde  (cytosol)
   Genes: (1590_._262_._peg_._1888 or 1590_._262_._peg_._211) or (1590_._262_._peg_._1888 or 1590_._262_._peg_._211)

5. ATP:(R)-glycerate 3-phosphotransferase (rxn01102_c), EC 2.7.1.31
   ATP + Glycerate ⇌ ADP + H+ + 3-Phosphoglycerate  (cytosol)
   Genes: 1590_._262_._peg_._1772

6. 3-Phospho-D-glycerate:NAD+ 2-oxidoreductase (rxn01101_c), EC 1.1.1.95
   NAD + 3-Phosphoglycerate ⇌ NADH + H+ + 3-Phosphonooxypyruvate  (cytosol)
   Genes: 1590_._262_._peg_._2089 or 1590_._262_._peg_._2678

7. 3-Phosphoserine:2-oxoglutarate aminotransferase (rxn02914_c), EC 2.6.1.52
   2-Oxoglutarate + phosphoserine ⇌ L-Glutamate + 3-Phosphonooxypyruvate  (cytosol)
   Genes: 1590_._262_._peg_._2677

8. D-Glycerate:NADP+ 2-oxidoreductase (rxn01013_c), EC 1.1.1.79, 1.1.1.81
   NADP + Glycerate ⇌ NADPH + H+ + Hydroxypyruvate  (cytosol)
   Genes: 1590_._262_._peg_._2314 or 1590_._262_._peg_._2314

9. D-Glycerate:NAD+ 2-oxidoreductase (rxn01011_c), EC 1.1.1.26, 1.1.1.29, 1.1.1.81
   NAD + Glycerate ⇌ NADH + H+ + Hydroxypyruvate  (cytosol)
   Genes: 1590_._262_._peg_._2314 or 1590_._262_._peg_._2314 or 1590_._262_._peg_._2314

10. ATP:L-homoserine O-phosphotransferase (rxn01300_c), EC 2.7.1.39
   ATP + L-Homoserine ⇌ ADP + H+ + O-Phospho-L-homoserine  (cytosol)
   Genes: 1590_._262_._peg_._212

11. O-phospho-L-homoserine phosphate-lyase (adding water;L-threonine-forming) (rxn01069_c), EC 4.2.3.1, 4.2.99.2
   H2O + O-Phospho-L-homoserine → Phosphate + L-Threonine  (cytosol)
   Genes: 1590_._262_._peg_._2062

12. L-Arginine:glycine amidinotransferase (rxn00404_c), EC 2.1.4.1
   Glycine + L-Arginine ⇌ Ornithine + Glycocyamine  (cytosol)
   Genes: 1590_._262_._peg_._2921

13. rxn12191 (rxn12191_c), EC 1.1.1.-, 1.1.1.1
   NADP + Choline ⇌ NADPH + H+ + Betaine aldehyde  (cytosol)
   Genes: 1590_._262_._peg_._1076 or 1590_._262_._peg_._1648 or 1590_._262_._peg_._381 or 1590_._262_._peg_._540 or 1590_._262_._peg_._71

14. choline dehydrogenase (rxn10770_c), EC 1.1.1.1
   NAD + Choline ⇌ NADH + H+ + Betaine aldehyde  (cytosol)
   Genes: 1590_._262_._peg_._1076 or 1590_._262_._peg_._1648 or 1590_._262_._peg_._381 or 1590_._262_._peg_._540 or 1590_._262_._peg_._71

15. L-cystathionine cysteine-lyase (deaminating; 2-oxobutanoate-forming) (rxn00742_c), EC 4.4.1.1
   H2O + Cystathionine → NH3 + L-Cysteine + 2-Oxobutyrate  (cytosol)
   Genes: 1590_._262_._peg_._2639

16. L-serine hydro-lyase (adding hydrogen sulfide, L-cysteine-forming) (rxn05909_c), EC 4.2.1.22
   L-Serine + H+ + H2S ⇌ H2O + L-Cysteine  (cytosol)
   Genes: 1590_._262_._peg_._2638

17. D-serine ammonia-lyase (rxn00166_c), EC 4.3.1.18
   D-Serine → NH3 + Pyruvate  (cytosol)
   Genes: 1590_._262_._peg_._2077

18. L-serine ammonia-lyase (rxn00165_c), EC 4.2.1.13, 4.3.1.17, 4.3.1.19
   L-Serine → NH3 + Pyruvate  (cytosol)
   Genes: 1590_._262_._peg_._2222 and 1590_._262_._peg_._2223

19. 5,10-Methylenetetrahydrofolate:glycine hydroxymethyltransferase (rxn00692_c), EC 2.1.2.1
   H2O + Glycine + 5-10-Methylenetetrahydrofolate ⇌ L-Serine + Tetrahydrofolate  (cytosol)
   Genes: 1590_._262_._peg_._816

20. L-serine hydro-lyase [adding 1-C-(indol-3-yl)glycerol 3-phosphate; L-tryptophan and glyceraldehyde-3-phosphate-forming] (rxn01964_c), EC 4.2.1.20
   L-Serine + Indoleglycerol phosphate → H2O + L-Tryptophan + Glyceraldehyde3-phosphate  (cytosol)
   Genes: 1590_._262_._peg_._1069 and 1590_._262_._peg_._1070

21. S-aminomethyldihydrolipoylprotein:(6S)-tetrahydrofolate aminomethyltransferase (ammonia-forming) (rxn06600_c), EC 2.1.2.10
   Tetrahydrofolate + S-Aminomethyldihydrolipoylprotein → NH3 + 5-10-Methylenetetrahydrofolate + Dihydrolipolprotein  (cytosol)
   Genes: 1590_._262_._peg_._2028

Genes: 1590_._262_._peg_._2222, 1590_._262_._peg_._2223, 1590_._262_._peg_._2489, 1590_._262_._peg_._752, 1590_._262_._peg_._2249, 1590_._262_._peg_._1772, 1590_._262_._peg_._816, 1590_._262_._peg_._1888, 1590_._262_._peg_._211, 1590_._262_._peg_._1917, 1590_._262_._peg_._2314, 1590_._262_._peg_._212, 1590_._262_._peg_._2921, 1590_._262_._peg_._1076, 1590_._262_._peg_._1648, 1590_._262_._peg_._381, 1590_._262_._peg_._540, 1590_._262_._peg_._71, 1590_._262_._peg_._2062, 1590_._262_._peg_._2638, 1590_._262_._peg_._2089, 1590_._262_._peg_._2678, 1590_._262_._peg_._2028, 1590_._262_._peg_._2639, 1590_._262_._peg_._2077, 1590_._262_._peg_._1069, 1590_._262_._peg_._1070, 1590_._262_._peg_._2677